Aromatic Compounds Degradation, B Ketoadipate pathway in an organism or community that the file does not name
Subsystem of P1_F2 (Mvgnu/glyclact), a genome-scale metabolic model of an organism or community that the file does not name. It holds 8 reactions and 1 gene.
The model file names no subsystems; reactions are grouped by the subsystem or pathway that their identifiers have in BiGG, VMH, KEGG or MetaCyc, so a group may be only a fragment of its pathway.

1. Benzoate 1,2-dioxygenase, EC 1.14.12.10
   Benzoate + H+ + NADH + O2 → Cis-1,2-Dihydroxycyclohexa-3,5-diene-1-carboxylate + NAD+  (cytosol)

2. 1,2-dihydrodihydroxybenzoate dehydrogenase, EC 1.3.1.25
   Cis-1,2-Dihydroxycyclohexa-3,5-diene-1-carboxylate + NAD+ → Catechol + CO2 + NADH  (cytosol)

3. 3-oxoadipate enol-lactone hydrolase, EC 3.1.1.24
   5-Oxo-4,5-dihydrofuran-2-acetate + H2O → 3-Oxoadipate + H+  (cytosol)

4. 3-oxoadipate CoA-transferase, EC 2.8.3.6
   3-Oxoadipate + Succinyl-CoA → 3-Oxoadipyl-CoA + Succinate  (cytosol)

5. VanillinNAD oxidoreductase, EC 1.2.1.67
   H2O + NAD+ + Vanillin → 2 H+ + NADH + Vanillate  (cytosol)

6. Vanillateoxygen oxidoreductase  demethylating, EC 1.14.13.82
   H+ + NADH + O2 + Vanillate → 3,4-Dihydroxybenzoate + Formaldehyde + H2O + NAD+  (cytosol)
   Genes: HKFHAEKI_01910

7. Protocatechuate 3 4 dioxygenase, EC 1.13.11.3
   3,4-Dihydroxybenzoate + O2 → Cis,cis-Butadiene-1,2,4-tricarboxylate + 2 H+  (cytosol)

8. 3 carboxy cis cis muconate cycloisomerase, EC 5.5.1.2
   Cis,cis-Butadiene-1,2,4-tricarboxylate + H+ → 4-Carboxymuconolactone  (cytosol)